Reactions with no subsystem in Saccharomyces cerevisiae S288C (part 3 of 22)
Subsystem of Model_yeast7 (Doeme/ISB18), a genome-scale metabolic model of Saccharomyces cerevisiae S288C. It holds 3334 reactions and 910 genes.

322. glycerol-3-phosphate dehydrogenase (NAD) (r_0492)
   dihydroxyacetone phosphate [mitochondrion] + H+ [mitochondrion] + NADH [mitochondrion] => glycerol 3-phosphate [mitochondrion] + NAD [mitochondrion]
   Genes: GPD2 [YOL059W]

323. glycerol-3-phosphate dehydrogenase (fad) (r_0490)
   FAD [mitochondrion] + glycerol 3-phosphate [mitochondrion] => dihydroxyacetone phosphate [mitochondrion] + FADH2 [mitochondrion]
   Genes: GUT2 [YIL155C]

324. dihydroxyacetone phosphate transport (r_1746)
   dihydroxyacetone phosphate [mitochondrion] <=> dihydroxyacetone phosphate [cytoplasm]

325. D-fructose 1-phosphate D-glyceraldehyde-3-phosphate-lyase (r_0322)
   D-fructose 1-phosphate [cytoplasm] <=> D-glyceraldehyde [cytoplasm] + dihydroxyacetone phosphate [cytoplasm]
   Genes: FBA1 [YKL060C]

326. alcohol dehydrogenase (glycerol, NADP) (r_0164)
   D-glyceraldehyde [cytoplasm] + H+ [cytoplasm] + NADPH [cytoplasm] => glycerol [cytoplasm] + NADP(+) [cytoplasm]
   Genes: YPR1 [YDR368W] or GRE3 [YHR104W]

327. glycerol dehydrogenase (NADP-dependent) (r_0487)
   glycerol [cytoplasm] + NADP(+) [cytoplasm] => glycerone [cytoplasm] + H+ [cytoplasm] + NADPH [cytoplasm]
   Genes: GCY1 [YOR120W]

328. dihydroxyacetone kinase (r_0354)
   ATP [cytoplasm] + glycerone [cytoplasm] => ADP [cytoplasm] + dihydroxyacetone phosphate [cytoplasm] + H+ [cytoplasm]
   Genes: DAK2 [YFL053W] or DAK1 [YML070W]

329. fructose-bisphosphate aldolase (r_0450)
   D-fructose 1,6-bisphosphate [cytoplasm] <=> dihydroxyacetone phosphate [cytoplasm] + glyceraldehyde 3-phosphate [cytoplasm]
   Genes: FBA1 [YKL060C]

330. glycerol-3-phosphate dehydrogenase (NAD) (r_0491)
   dihydroxyacetone phosphate [cytoplasm] + H+ [cytoplasm] + NADH [cytoplasm] => glycerol 3-phosphate [cytoplasm] + NAD [cytoplasm]
   Genes: GPD2 [YOL059W] or GPD1 [YDL022W]

331. glycerol-3-phosphatase (r_0489)
   glycerol 3-phosphate [cytoplasm] + H2O [cytoplasm] => glycerol [cytoplasm] + phosphate [cytoplasm]
   Genes: GPP2 [YER062C] or GPP1 [YIL053W]

332. glycerol kinase (r_0488)
   ATP [cytoplasm] + glycerol [cytoplasm] => ADP [cytoplasm] + glycerol 3-phosphate [cytoplasm] + H+ [cytoplasm]
   Genes: GUT1 [YHL032C]

333. glycerol-3-phosphate shuttle (r_1809)
   glycerol 3-phosphate [cytoplasm] <=> glycerol 3-phosphate [mitochondrion]

334. glycerol 3-phosphate transport, mitochondrion-mitochondrial membrane (r_3958)
   glycerol 3-phosphate [mitochondrion] <=> glycerol 3-phosphate [mitochondrial membrane]

335. phosphatidylglycerolphosphate synthase (1-16:0, 2-16:1), mitochondrial membrane (r_2536)
   CDP-diacylglycerol (1-16:0, 2-16:1) [mitochondrial membrane] + glycerol 3-phosphate [mitochondrial membrane] => H+ [mitochondrial membrane] + CMP [mitochondrial membrane] + 3-(3-sn-phosphatidyl)-sn-glycerol 1-phosphate (1-16:0, 2-16:1) [mitochondrial membrane]
   Genes: PGS1 [YCL004W]

336. CDP-diacylglycerol synthase (1-16:0, 2-16:1), mitochondrial membrane (r_2440)
   phosphatidate (1-16:0, 2-16:1) [mitochondrial membrane] + CTP [mitochondrial membrane] + H+ [mitochondrial membrane] <=> diphosphate [mitochondrial membrane] + CDP-diacylglycerol (1-16:0, 2-16:1) [mitochondrial membrane]
   Genes: CDS1 [YBR029C]

337. CDP-diacylglycerol synthase (1-16:1, 2-16:1), mitochondrial membrane (r_2441)
   CTP [mitochondrial membrane] + H+ [mitochondrial membrane] + phosphatidate (1-16:1, 2-16:1) [mitochondrial membrane] <=> diphosphate [mitochondrial membrane] + CDP-diacylglycerol (1-16:1, 2-16:1) [mitochondrial membrane]
   Genes: CDS1 [YBR029C]

338. CDP-diacylglycerol synthase (1-18:0, 2-16:1), mitochondrial membrane (r_2442)
   CTP [mitochondrial membrane] + H+ [mitochondrial membrane] + phosphatidate (1-18:0, 2-16:1) [mitochondrial membrane] <=> diphosphate [mitochondrial membrane] + CDP-diacylglycerol (1-18:0, 2-16:1) [mitochondrial membrane]
   Genes: CDS1 [YBR029C]

339. CDP-diacylglycerol synthase (1-18:1, 2-16:1), mitochondrial membrane (r_2443)
   CTP [mitochondrial membrane] + H+ [mitochondrial membrane] + phosphatidate (1-18:1, 2-16:1) [mitochondrial membrane] <=> diphosphate [mitochondrial membrane] + CDP-diacylglycerol (1-18:1, 2-16:1) [mitochondrial membrane]
   Genes: CDS1 [YBR029C]

340. CDP-diacylglycerol synthase (1-16:0, 2-18:1), mitochondrial membrane (r_2444)
   CTP [mitochondrial membrane] + H+ [mitochondrial membrane] + phosphatidate (1-16:0, 2-18:1) [mitochondrial membrane] <=> diphosphate [mitochondrial membrane] + CDP-diacylglycerol (1-16:0, 2-18:1) [mitochondrial membrane]
   Genes: CDS1 [YBR029C]

341. CDP-diacylglycerol synthase (1-16:1, 2-18:1), mitochondrial membrane (r_2445)
   CTP [mitochondrial membrane] + H+ [mitochondrial membrane] + phosphatidate (1-16:1, 2-18:1) [mitochondrial membrane] <=> diphosphate [mitochondrial membrane] + CDP-diacylglycerol (1-16:1, 2-18:1) [mitochondrial membrane]
   Genes: CDS1 [YBR029C]

342. diphosphate transport, mitochondrion-mitochondrial membrane (r_3962)
   diphosphate [mitochondrion] <=> diphosphate [mitochondrial membrane]

343. phosphatidylglycerolphosphate synthase (1-16:1, 2-18:1), mitochondrial membrane (r_2541)
   CDP-diacylglycerol (1-16:1, 2-18:1) [mitochondrial membrane] + glycerol 3-phosphate [mitochondrial membrane] => H+ [mitochondrial membrane] + CMP [mitochondrial membrane] + 3-(3-sn-phosphatidyl)-sn-glycerol 1-phosphate (1-16:1, 2-18:1) [mitochondrial membrane]
   Genes: PGS1 [YCL004W]

344. PS decarboxylase (1-16:0, 2-16:1), mitochondrial membrane (r_2464)
   H+ [mitochondrial membrane] + phosphatidyl-L-serine (1-16:0, 2-16:1) [mitochondrial membrane] => carbon dioxide [mitochondrial membrane] + phosphatidylethanolamine (1-16:0, 2-16:1) [mitochondrial membrane]
   Genes: PSD1 [YNL169C]

345. carbon dioxide transport, cytoplasm-mitochondrial membrane (r_3669)
   carbon dioxide [cytoplasm] <=> carbon dioxide [mitochondrial membrane]

346. phosphatidylethanolamine (1-16:0, 2-16:1) transport, mitochondrial membrane-ER membrane (r_3773)
   phosphatidylethanolamine (1-16:0, 2-16:1) [mitochondrial membrane] <=> phosphatidylethanolamine (1-16:0, 2-16:1) [endoplasmic reticulum membrane]

347. PE (1-16:0, 2-16:1) diacylglycerol (1-16:0, 2-16:1) acyltransferase, ER membrane (r_2884)
   diglyceride (1-16:0, 2-16:1) [endoplasmic reticulum membrane] + phosphatidylethanolamine (1-16:0, 2-16:1) [endoplasmic reticulum membrane] <=> triglyceride (1-16:0, 2-16:1, 3-16:1) [endoplasmic reticulum membrane] + 1-acylglycerophosphoethanolamine (16:0) [endoplasmic reticulum membrane]
   Genes: LRO1 [YNR008W]

348. PE (1-16:1, 2-16:1) diacylglycerol (1-16:0, 2-16:1) acyltransferase, ER membrane (r_2885)
   diglyceride (1-16:0, 2-16:1) [endoplasmic reticulum membrane] + phosphatidylethanolamine (1-16:1, 2-16:1) [endoplasmic reticulum membrane] <=> triglyceride (1-16:0, 2-16:1, 3-16:1) [endoplasmic reticulum membrane] + 1-acylglycerophosphoethanolamine (16:1) [endoplasmic reticulum membrane]
   Genes: LRO1 [YNR008W]

349. PE (1-18:0, 2-16:1) diacylglycerol (1-16:0, 2-16:1) acyltransferase, ER membrane (r_2886)
   diglyceride (1-16:0, 2-16:1) [endoplasmic reticulum membrane] + phosphatidylethanolamine (1-18:0, 2-16:1) [endoplasmic reticulum membrane] <=> triglyceride (1-16:0, 2-16:1, 3-16:1) [endoplasmic reticulum membrane] + 1-acylglycerophosphoethanolamine (18:0) [endoplasmic reticulum membrane]
   Genes: LRO1 [YNR008W]

350. PE (1-18:1, 2-16:1) diacylglycerol (1-16:0, 2-16:1) acyltransferase, ER membrane (r_2887)
   diglyceride (1-16:0, 2-16:1) [endoplasmic reticulum membrane] + phosphatidylethanolamine (1-18:1, 2-16:1) [endoplasmic reticulum membrane] <=> triglyceride (1-16:0, 2-16:1, 3-16:1) [endoplasmic reticulum membrane] + 1-acylglycerophosphoethanolamine (18:1) [endoplasmic reticulum membrane]
   Genes: LRO1 [YNR008W]

351. PC (1-16:0, 2-16:1) diacylglycerol (1-16:0, 2-16:1) acyltransferase, ER membrane (r_2948)
   diglyceride (1-16:0, 2-16:1) [endoplasmic reticulum membrane] + phosphatidylcholine (1-16:0, 2-16:1) [endoplasmic reticulum membrane] <=> triglyceride (1-16:0, 2-16:1, 3-16:1) [endoplasmic reticulum membrane] + 1-acylglycerophosphocholine (16:0) [endoplasmic reticulum membrane]
   Genes: LRO1 [YNR008W]

352. PC (1-16:1, 2-16:1) diacylglycerol (1-16:0, 2-16:1) acyltransferase, ER membrane (r_2949)
   diglyceride (1-16:0, 2-16:1) [endoplasmic reticulum membrane] + phosphatidylcholine (1-16:1, 2-16:1) [endoplasmic reticulum membrane] <=> triglyceride (1-16:0, 2-16:1, 3-16:1) [endoplasmic reticulum membrane] + 1-acylglycerophosphocholine (16:1) [endoplasmic reticulum membrane]
   Genes: LRO1 [YNR008W]

353. PC (1-18:0, 2-16:1) diacylglycerol (1-16:0, 2-16:1) acyltransferase, ER membrane (r_2950)
   diglyceride (1-16:0, 2-16:1) [endoplasmic reticulum membrane] + phosphatidylcholine (1-18:0, 2-16:1) [endoplasmic reticulum membrane] <=> triglyceride (1-16:0, 2-16:1, 3-16:1) [endoplasmic reticulum membrane] + 1-acylglycerophosphocholine (18:0) [endoplasmic reticulum membrane]
   Genes: LRO1 [YNR008W]

354. PC (1-18:1, 2-16:1) diacylglycerol (1-16:0, 2-16:1) acyltransferase, ER membrane (r_2951)
   diglyceride (1-16:0, 2-16:1) [endoplasmic reticulum membrane] + phosphatidylcholine (1-18:1, 2-16:1) [endoplasmic reticulum membrane] <=> triglyceride (1-16:0, 2-16:1, 3-16:1) [endoplasmic reticulum membrane] + 1-acylglycerophosphocholine (18:1) [endoplasmic reticulum membrane]
   Genes: LRO1 [YNR008W]

355. TAG (1-16:0, 2-16:1, 3-16:1) transport, ER membrane-lipid particle (r_3686)
   triglyceride (1-16:0, 2-16:1, 3-16:1) [endoplasmic reticulum membrane] <=> triglyceride (1-16:0, 2-16:1, 3-16:1) [lipid particle]

356. TAG lipase (1-16:0, 2-16:1, 3-16:1), lipid particle (r_3265)
   triglyceride (1-16:0, 2-16:1, 3-16:1) [lipid particle] + H2O [lipid particle] => H+ [lipid particle] + palmitoleate [lipid particle] + diglyceride (1-16:0, 2-16:1) [lipid particle]
   Genes: TGL3 [YMR313C] or TGL4 [YKR089C] or TGL5 [YOR081C] or LDH1 [YBR204C]

357. acyl dhap reductase (16:1), lipid particle (r_2329)
   H+ [lipid particle] + acylglycerone phosphate (16:1) [lipid particle] + NADPH [lipid particle] => 1-acyl-sn-glycerol 3-phosphate (16:1) [lipid particle] + NADP(+) [lipid particle]
   Genes: AYR1 [YIL124W]

358. 1-acyl-sn-glycerol-3-phosphate acyltransferase (1-16:1, 2-18:1), lipid particle (r_2341)
   oleoyl-CoA [lipid particle] + 1-acyl-sn-glycerol 3-phosphate (16:1) [lipid particle] => coenzyme A [lipid particle] + phosphatidate (1-16:1, 2-18:1) [lipid particle]
   Genes: SLC1 [YDL052C] or TGL4 [YKR089C] or TGL5 [YOR081C]

359. phosphatidate (1-16:1, 2-18:1) transport, lipid particle-ER membrane (r_3756)
   phosphatidate (1-16:1, 2-18:1) [lipid particle] <=> phosphatidate (1-16:1, 2-18:1) [endoplasmic reticulum membrane]

360. PA phosphatase (1-16:1, 2-18:1), ER membrane (r_2347)
   H2O [endoplasmic reticulum membrane] + phosphatidate (1-16:1, 2-18:1) [endoplasmic reticulum membrane] => phosphate [endoplasmic reticulum membrane] + diglyceride (1-16:1, 2-18:1) [endoplasmic reticulum membrane]
   Genes: PAH1 [YMR165C]

361. diacylglycerol acyltransferase (1-16:1, 2-18:1, 3-16:0), ER membrane (r_2371)
   palmitoyl-CoA [endoplasmic reticulum membrane] + diglyceride (1-16:1, 2-18:1) [endoplasmic reticulum membrane] => coenzyme A [endoplasmic reticulum membrane] + triglyceride (1-16:1, 2-18:1, 3-16:0) [endoplasmic reticulum membrane]
   Genes: DGA1 [YOR245C] or ARE1 [YCR048W] or ARE2 [YNR019W]

362. TAG (1-16:1, 2-18:1, 3-16:0) transport, ER membrane-lipid particle (r_3705)
   triglyceride (1-16:1, 2-18:1, 3-16:0) [endoplasmic reticulum membrane] <=> triglyceride (1-16:1, 2-18:1, 3-16:0) [lipid particle]

363. TAG lipase (1-16:1, 2-18:1, 3-16:0), lipid particle (r_3284)
   triglyceride (1-16:1, 2-18:1, 3-16:0) [lipid particle] + H2O [lipid particle] => H+ [lipid particle] + palmitate [lipid particle] + diglyceride (1-16:1, 2-18:1) [lipid particle]
   Genes: TGL3 [YMR313C] or TGL4 [YKR089C] or TGL5 [YOR081C] or LDH1 [YBR204C]

364. acyl dhap reductase (18:0), lipid particle (r_2330)
   H+ [lipid particle] + acylglycerone phosphate (18:0) [lipid particle] + NADPH [lipid particle] => 1-acyl-sn-glycerol 3-phosphate (18:0) [lipid particle] + NADP(+) [lipid particle]
   Genes: AYR1 [YIL124W]

365. 1-acyl-sn-glycerol-3-phosphate acyltransferase (1-18:0, 2-18:1), lipid particle (r_2342)
   oleoyl-CoA [lipid particle] + 1-acyl-sn-glycerol 3-phosphate (18:0) [lipid particle] => coenzyme A [lipid particle] + phosphatidate (1-18:0, 2-18:1) [lipid particle]
   Genes: SLC1 [YDL052C] or TGL4 [YKR089C] or TGL5 [YOR081C]

366. phosphatidate (1-18:0, 2-18:1) transport, lipid particle-ER membrane (r_3757)
   phosphatidate (1-18:0, 2-18:1) [lipid particle] <=> phosphatidate (1-18:0, 2-18:1) [endoplasmic reticulum membrane]

367. PA phosphatase (1-18:0, 2-18:1), ER membrane (r_2349)
   H2O [endoplasmic reticulum membrane] + phosphatidate (1-18:0, 2-18:1) [endoplasmic reticulum membrane] => phosphate [endoplasmic reticulum membrane] + diglyceride (1-18:0, 2-18:1) [endoplasmic reticulum membrane]
   Genes: PAH1 [YMR165C]

368. diacylglycerol acyltransferase (1-18:0, 2-18:1, 3-16:0), ER membrane (r_2373)
   palmitoyl-CoA [endoplasmic reticulum membrane] + diglyceride (1-18:0, 2-18:1) [endoplasmic reticulum membrane] => coenzyme A [endoplasmic reticulum membrane] + triglyceride (1-18:0, 2-18:1, 3-16:0) [endoplasmic reticulum membrane]
   Genes: DGA1 [YOR245C] or ARE1 [YCR048W] or ARE2 [YNR019W]

369. TAG (1-18:0, 2-18:1, 3-16:0) transport, ER membrane-lipid particle (r_3709)
   triglyceride (1-18:0, 2-18:1, 3-16:0) [endoplasmic reticulum membrane] <=> triglyceride (1-18:0, 2-18:1, 3-16:0) [lipid particle]

370. TAG lipase (1-18:0, 2-18:1, 3-16:0), lipid particle (r_3288)
   triglyceride (1-18:0, 2-18:1, 3-16:0) [lipid particle] + H2O [lipid particle] => H+ [lipid particle] + palmitate [lipid particle] + diglyceride (1-18:0, 2-18:1) [lipid particle]
   Genes: TGL3 [YMR313C] or TGL4 [YKR089C] or TGL5 [YOR081C] or LDH1 [YBR204C]

371. acyl dhap reductase (18:1), lipid particle (r_2331)
   H+ [lipid particle] + acylglycerone phosphate (18:1) [lipid particle] + NADPH [lipid particle] => 1-acyl-sn-glycerol 3-phosphate (18:1) [lipid particle] + NADP(+) [lipid particle]
   Genes: AYR1 [YIL124W]

372. 1-acyl-sn-glycerol-3-phosphate acyltransferase (1-18:1, 2-18:1), lipid particle (r_2343)
   oleoyl-CoA [lipid particle] + 1-acyl-sn-glycerol 3-phosphate (18:1) [lipid particle] => coenzyme A [lipid particle] + phosphatidate (1-18:1, 2-18:1) [lipid particle]
   Genes: SLC1 [YDL052C] or TGL4 [YKR089C] or TGL5 [YOR081C]

373. phosphatidate (1-18:1, 2-18:1) transport, lipid particle-ER membrane (r_3758)
   phosphatidate (1-18:1, 2-18:1) [lipid particle] <=> phosphatidate (1-18:1, 2-18:1) [endoplasmic reticulum membrane]

374. PA phosphatase (1-18:1, 2-18:1), ER membrane (r_2351)
   H2O [endoplasmic reticulum membrane] + phosphatidate (1-18:1, 2-18:1) [endoplasmic reticulum membrane] => phosphate [endoplasmic reticulum membrane] + diglyceride (1-18:1, 2-18:1) [endoplasmic reticulum membrane]
   Genes: PAH1 [YMR165C]

375. diacylglycerol acyltransferase (1-18:1, 2-18:1, 3-16:0), ER membrane (r_2375)
   palmitoyl-CoA [endoplasmic reticulum membrane] + diglyceride (1-18:1, 2-18:1) [endoplasmic reticulum membrane] => coenzyme A [endoplasmic reticulum membrane] + triglyceride (1-18:1, 2-18:1, 3-16:0) [endoplasmic reticulum membrane]
   Genes: DGA1 [YOR245C] or ARE1 [YCR048W] or ARE2 [YNR019W]

376. TAG (1-18:1, 2-18:1, 3-16:0) transport, ER membrane-lipid particle (r_3713)
   triglyceride (1-18:1, 2-18:1, 3-16:0) [endoplasmic reticulum membrane] <=> triglyceride (1-18:1, 2-18:1, 3-16:0) [lipid particle]

377. TAG lipase (1-18:1, 2-18:1, 3-16:0), lipid particle (r_3292)
   triglyceride (1-18:1, 2-18:1, 3-16:0) [lipid particle] + H2O [lipid particle] => H+ [lipid particle] + palmitate [lipid particle] + diglyceride (1-18:1, 2-18:1) [lipid particle]
   Genes: TGL3 [YMR313C] or TGL4 [YKR089C] or TGL5 [YOR081C] or LDH1 [YBR204C]

378. hexadecanoate (n-C16:0) transport, cytoplasm-lipid particle (r_3571)
   palmitate [cytoplasm] <=> palmitate [lipid particle]

379. diacylglycerol acyltransferase (1-18:1, 2-18:1, 3-16:0), lipid particle (r_2407)
   palmitoyl-CoA [lipid particle] + diglyceride (1-18:1, 2-18:1) [lipid particle] => coenzyme A [lipid particle] + triglyceride (1-18:1, 2-18:1, 3-16:0) [lipid particle]
   Genes: DGA1 [YOR245C]

380. diacylglycerol acyltransferase (1-18:1, 2-18:1, 3-16:1), lipid particle (r_2415)
   palmitoleoyl-CoA [lipid particle] + diglyceride (1-18:1, 2-18:1) [lipid particle] => coenzyme A [lipid particle] + triglyceride (1-18:1, 2-18:1, 3-16:1) [lipid particle]
   Genes: DGA1 [YOR245C]

381. TAG lipase (1-18:1, 2-18:1, 3-16:1), lipid particle (r_3293)
   triglyceride (1-18:1, 2-18:1, 3-16:1) [lipid particle] + H2O [lipid particle] => H+ [lipid particle] + palmitoleate [lipid particle] + diglyceride (1-18:1, 2-18:1) [lipid particle]
   Genes: TGL3 [YMR313C] or TGL4 [YKR089C] or TGL5 [YOR081C] or LDH1 [YBR204C]

382. hexadecenoate (n-C16:1) transport, cytoplasm-lipid particle (r_3572)
   palmitoleate [cytoplasm] <=> palmitoleate [lipid particle]

383. diacylglycerol acyltransferase (1-18:1, 2-18:1, 3-18:0), lipid particle (r_2423)
   stearoyl-CoA [lipid particle] + diglyceride (1-18:1, 2-18:1) [lipid particle] => coenzyme A [lipid particle] + triglyceride (1-18:1, 2-18:1, 3-18:0) [lipid particle]
   Genes: DGA1 [YOR245C]

384. TAG lipase (1-18:1, 2-18:1, 3-18:0), lipid particle (r_3294)
   triglyceride (1-18:1, 2-18:1, 3-18:0) [lipid particle] + H2O [lipid particle] => H+ [lipid particle] + stearate [lipid particle] + diglyceride (1-18:1, 2-18:1) [lipid particle]
   Genes: TGL3 [YMR313C] or TGL4 [YKR089C] or TGL5 [YOR081C] or LDH1 [YBR204C]

385. octadecanoate (n-C18:0) transport, cytoplasm-lipid particle (r_3573)
   stearate [cytoplasm] <=> stearate [lipid particle]

386. diacylglycerol acyltransferase (1-18:1, 2-18:1, 3-18:1), lipid particle (r_2431)
   oleoyl-CoA [lipid particle] + diglyceride (1-18:1, 2-18:1) [lipid particle] => coenzyme A [lipid particle] + triglyceride (1-18:1, 2-18:1, 3-18:1) [lipid particle]
   Genes: DGA1 [YOR245C]

387. TAG lipase (1-18:1, 2-18:1, 3-18:1), lipid particle (r_3295)
   triglyceride (1-18:1, 2-18:1, 3-18:1) [lipid particle] + H2O [lipid particle] => H+ [lipid particle] + oleate [lipid particle] + diglyceride (1-18:1, 2-18:1) [lipid particle]
   Genes: TGL3 [YMR313C] or TGL4 [YKR089C] or TGL5 [YOR081C] or LDH1 [YBR204C]

388. octadecenoate (n-C18:1) transport, cytoplasm-lipid particle (r_3574)
   oleate [cytoplasm] <=> oleate [lipid particle]

389. DAG lipase (1-18:1, 2-18:1), lipid particle (r_3303)
   diglyceride (1-18:1, 2-18:1) [lipid particle] + H2O [lipid particle] => H+ [lipid particle] + oleate [lipid particle] + 1-monoglyceride (18:1) [lipid particle]
   Genes: TGL3 [YMR313C]

390. MAG lipase (1-18:1), lipid particle (r_3311)
   H2O [lipid particle] + 1-monoglyceride (18:1) [lipid particle] => H+ [lipid particle] + oleate [lipid particle] + glycerol [lipid particle]
   Genes: YJU3 [YKL094W]

391. glycerol transport, lipid particle-cytoplasm (r_3597)
   glycerol [lipid particle] <=> glycerol [cytoplasm]

392. glycerol transport via channel (r_1172)
   glycerol [cytoplasm] => glycerol [extracellular]
   Genes: FPS1 [YLL043W]

393. glycerol transport (r_1171)
   glycerol [extracellular] + H+ [extracellular] => glycerol [cytoplasm] + H+ [cytoplasm]
   Genes: GUP2 [YPL189W] or STL1 [YDR536W] or GUP1 [YGL084C]

394. 3-methyl-2-oxobutanoate decarboxylase (r_0062)
   3-methyl-2-oxobutanoate [cytoplasm] + H+ [cytoplasm] => carbon dioxide [cytoplasm] + isobutyraldehyde [cytoplasm]
   Genes: PDC5 [YLR134W] or PDC6 [YGR087C] or PDC1 [YLR044C]

395. isocitrate dehydrogenase (NADP) (r_0659)
   isocitrate [cytoplasm] + NADP(+) [cytoplasm] <=> 2-oxoglutarate [cytoplasm] + carbon dioxide [cytoplasm] + NADPH [cytoplasm]
   Genes: IDP2 [YLR174W]

396. 2-aminoadipate transaminase (r_0018)
   2-oxoadipic acid [cytoplasm] + L-glutamate [cytoplasm] <=> 2-oxoglutarate [cytoplasm] + L-2-aminoadipate [cytoplasm]
   Genes: YER152C or ARO8 [YGL202W] or BNA3 [YJL060W]

397. 4-aminobutyrate transaminase (r_0068)
   2-oxoglutarate [cytoplasm] + gamma-aminobutyrate [cytoplasm] => L-glutamate [cytoplasm] + succinic semialdehyde [cytoplasm]
   Genes: UGA1 [YGR019W]

398. 2-keto-4-methylthiobutyrate transamination (r_0026)
   4-methylthio-2-oxobutanoate [cytoplasm] + L-glutamate [cytoplasm] => 2-oxoglutarate [cytoplasm] + L-methionine [cytoplasm]

399. aspartate transaminase (r_0216)
   2-oxoglutarate [cytoplasm] + L-aspartate [cytoplasm] <=> L-glutamate [cytoplasm] + oxaloacetate [cytoplasm]
   Genes: AAT2 [YLR027C]

400. dihydrofolate synthase (r_0346)
   7,8-dihydropteroate [cytoplasm] + ATP [cytoplasm] + L-glutamate [cytoplasm] => ADP [cytoplasm] + dihydrofolic acid [cytoplasm] + H+ [cytoplasm] + phosphate [cytoplasm]
   Genes: FOL3 [YMR113W]

401. dihydrofolate reductase (r_0344)
   dihydrofolic acid [cytoplasm] + H+ [cytoplasm] + NADPH [cytoplasm] => NADP(+) [cytoplasm] + THF [cytoplasm]
   Genes: DFR1 [YOR236W]

402. aldehyde dehydrogenase (indole-3-acetaldehyde, NADP) (r_0177)
   H2O [cytoplasm] + indol-3-ylacetaldehyde [cytoplasm] + NADP(+) [cytoplasm] => 2 H+ [cytoplasm] + indole-3-acetate [cytoplasm] + NADPH [cytoplasm]
   Genes: ALD6 [YPL061W]

403. 3-methyl-2-oxopentanoate decarboxylase (r_0064)
   (S)-3-methyl-2-oxopentanoate [cytoplasm] + H+ [cytoplasm] => 2-methylbutanal [cytoplasm] + carbon dioxide [cytoplasm]
   Genes: PDC5 [YLR134W] or THI3 [YDL080C] or PDC6 [YGR087C] or PDC1 [YLR044C]

404. aldehyde dehydrogenase (2-methylbutanol, NAD) (r_0166)
   2-methylbutanal [cytoplasm] + H+ [cytoplasm] + NADH [cytoplasm] => 2-methylbutanol [cytoplasm] + NAD [cytoplasm]
   Genes: ADH1 [YOL086C] or ADH5 [YBR145W] or SFA1 [YDL168W]

405. alcohol acetyltransferase (2-methylbutanol) (r_0158)
   2-methylbutanol [cytoplasm] + acetyl-CoA [cytoplasm] => 2-methylbutyl acetate [cytoplasm] + coenzyme A [cytoplasm]
   Genes: ATF2 [YGR177C] or ATF1 [YOR377W]

406. 2-methylbutyl transport (r_1098)
   2-methylbutyl acetate [cytoplasm] => 2-methylbutyl acetate [extracellular]

407. 2-methyl-1-butanol transport (r_1575)
   2-methylbutanol [cytoplasm] <=> 2-methylbutanol [extracellular]

408. 3-isopropylmalate dehydrogenase (r_0061)
   (2R,3S)-3-isopropylmalate [cytoplasm] + NAD [cytoplasm] => (2S)-2-isopropyl-3-oxosuccinate [cytoplasm] + H+ [cytoplasm] + NADH [cytoplasm]
   Genes: LEU2 [YCL018W]

409. 3-carboxy-4-methyl-2-oxopentanoate transport (r_1595)
   (2S)-2-isopropyl-3-oxosuccinate [cytoplasm] <=> (2S)-2-isopropyl-3-oxosuccinate [mitochondrion]

410. 4PP-IP5 depyrophosphorylation to IP6 (r_0073)
   4-diphospho-1D-myo-inositol pentakisphosphate [cytoplasm] + H2O [cytoplasm] <=> 2 H+ [cytoplasm] + myo-inositol hexakisphosphate [cytoplasm] + phosphate [cytoplasm]
   Genes: DDP1 [YOR163W] or VIP1 [YLR410W]

411. 4PP-IP5 pyrophosphorylation to 4,5-PP2-IP4 (r_0074)
   4-diphospho-1D-myo-inositol pentakisphosphate [cytoplasm] + ATP [cytoplasm] + 2 H+ [cytoplasm] => 4,5-bis(diphospho)-1D-myo-inositol tetrakisphosphate [cytoplasm] + ADP [cytoplasm] + H2O [cytoplasm]
   Genes: KCS1 [YDR017C]

412. 5PP-IP5 pyrophosphorylation to 4,5-PP2-IP4 (r_0088)
   5-diphospho-1D-myo-inositol pentakisphosphate [cytoplasm] + 2 H+ [cytoplasm] + phosphate [cytoplasm] <=> 4,5-bis(diphospho)-1D-myo-inositol tetrakisphosphate [cytoplasm] + H2O [cytoplasm]
   Genes: VIP1 [YLR410W]

413. 5,10-methylenetetrahydrofolate reductase (NADPH) (r_0080)
   5,10-methylenetetrahydrofolate [cytoplasm] + 2 H+ [cytoplasm] + NADPH [cytoplasm] => 5-methyltetrahydrofolate [cytoplasm] + NADP(+) [cytoplasm]
   Genes: MET12 [YPL023C] or MET13 [YGL125W]

414. methionine synthase (r_0727)
   5-methyltetrahydrofolate [cytoplasm] + L-homocysteine [cytoplasm] => H+ [cytoplasm] + L-methionine [cytoplasm] + THF [cytoplasm]
   Genes: MET6 [YER091C]

415. 5-diphosphoinositol-1,2,3,4,6-pentakisphosphate synthase (r_0083)
   ATP [cytoplasm] + H+ [cytoplasm] + myo-inositol hexakisphosphate [cytoplasm] => 5-diphospho-1D-myo-inositol pentakisphosphate [cytoplasm] + ADP [cytoplasm]
   Genes: KCS1 [YDR017C]

416. 5-diphosphoinositol-1,2,3,4,6-pentakisphosphate diphosphohydrolase (r_0082)
   5-diphospho-1D-myo-inositol pentakisphosphate [cytoplasm] + H2O [cytoplasm] => 2 H+ [cytoplasm] + myo-inositol hexakisphosphate [cytoplasm] + phosphate [cytoplasm]
   Genes: DDP1 [YOR163W]

417. 5PP-IP5 pyrophosphorylation to 5,6-PP2-IP4 (r_0089)
   5-diphospho-1D-myo-inositol pentakisphosphate [cytoplasm] + 2 H+ [cytoplasm] + phosphate [cytoplasm] <=> 5,6-bis(diphospho)-1D-myo-inositol tetrakisphosphate [cytoplasm] + H2O [cytoplasm]
   Genes: VIP1 [YLR410W]

418. diphosphoinositol-1,3,4,6-tetrakisphosphate diphosphohydrolase (r_0357)
   5,6-bis(diphospho)-1D-myo-inositol tetrakisphosphate [cytoplasm] + 3 H2O [cytoplasm] => 6 H+ [cytoplasm] + myo-inositol 1,3,4,5,6-pentakisphosphate [cytoplasm] + 3 phosphate [cytoplasm]
   Genes: DDP1 [YOR163W]

419. 6PP-IP5 depyrophosphorylation to IP6 (r_0092)
   6-diphospho-1D-myo-inositol pentakisphosphate [cytoplasm] + H2O [cytoplasm] <=> 2 H+ [cytoplasm] + myo-inositol hexakisphosphate [cytoplasm] + phosphate [cytoplasm]
   Genes: DDP1 [YOR163W] or VIP1 [YLR410W]

420. 6PP-IP5 pyrophosphorylation to 5,6-PP2-IP4 (r_0093)
   6-diphospho-1D-myo-inositol pentakisphosphate [cytoplasm] + ATP [cytoplasm] + 2 H+ [cytoplasm] => 5,6-bis(diphospho)-1D-myo-inositol tetrakisphosphate [cytoplasm] + ADP [cytoplasm] + H2O [cytoplasm]
   Genes: KCS1 [YDR017C]

421. adenine deaminase (r_0138)
   adenine [cytoplasm] + H+ [cytoplasm] + H2O [cytoplasm] => ammonium [cytoplasm] + hypoxanthine [cytoplasm]
   Genes: AAH1 [YNL141W]

422. dCMP deaminase (r_0326)
   dCMP [cytoplasm] + H+ [cytoplasm] + H2O [cytoplasm] <=> ammonium [cytoplasm] + dUMP [cytoplasm]
   Genes: DCD1 [YHR144C]

423. glutamate dehydrogenase (NAD) (r_0470)
   H2O [cytoplasm] + L-glutamate [cytoplasm] + NAD [cytoplasm] <=> 2-oxoglutarate [cytoplasm] + ammonium [cytoplasm] + H+ [cytoplasm] + NADH [cytoplasm]
   Genes: GDH2 [YDL215C]

424. glutamate dehydrogenase (NADP) (r_0471)
   2-oxoglutarate [cytoplasm] + ammonium [cytoplasm] + H+ [cytoplasm] + NADPH [cytoplasm] => H2O [cytoplasm] + L-glutamate [cytoplasm] + NADP(+) [cytoplasm]
   Genes: GDH1 [YOR375C] or GDH3 [YAL062W]

425. gamma-glutamylcysteine synthetase (r_0460)
   ATP [cytoplasm] + L-cysteine [cytoplasm] + L-glutamate [cytoplasm] => ADP [cytoplasm] + H+ [cytoplasm] + L-gamma-glutamyl-L-cysteine [cytoplasm] + phosphate [cytoplasm]
   Genes: GSH1 [YJL101C]

426. adenosine deaminase (r_0140)
   adenosine [cytoplasm] + H+ [cytoplasm] + H2O [cytoplasm] => ammonium [cytoplasm] + inosine [cytoplasm]
   Genes: AAH1 [YNL141W]

427. glutamine synthetase (r_0476)
   ammonium [cytoplasm] + ATP [cytoplasm] + L-glutamate [cytoplasm] => ADP [cytoplasm] + H+ [cytoplasm] + L-glutamine [cytoplasm] + phosphate [cytoplasm]
   Genes: GLN1 [YPR035W]

428. adenosine monophosphate deaminase (r_0143)
   AMP [cytoplasm] + H+ [cytoplasm] + H2O [cytoplasm] => ammonium [cytoplasm] + IMP [cytoplasm]
   Genes: AMD1 [YML035C]

429. pyridoxal oxidase (r_0953)
   ammonium [cytoplasm] + 2 H2O [cytoplasm] + 0.5 oxygen [cytoplasm] + pyridoxal [cytoplasm] => 2 hydrogen peroxide [cytoplasm] + pyridoxamine [cytoplasm]
   Genes: PDX3 [YBR035C]

430. catalase (r_0255)
   2 hydrogen peroxide [cytoplasm] => 2 H2O [cytoplasm] + oxygen [cytoplasm]
   Genes: CTT1 [YGR088W]

431. 3-hexaprenyl-4,5-dihydroxybenzoate hydroxylase (r_0043)
   3-hexaprenyl-4-hydroxybenzoic acid [cytoplasm] + 0.5 oxygen [cytoplasm] => 3-hexaprenyl-4,5-dihydroxybenzoic acid [cytoplasm]

432. 3-hexaprenyl-4,5-dihydroxybenzoate transport (r_1100)
   3-hexaprenyl-4,5-dihydroxybenzoic acid [cytoplasm] <=> 3-hexaprenyl-4,5-dihydroxybenzoic acid [mitochondrion]

433. S-adenosyl-L-methionine:3-hexaprenyl-4,5-dihydroxylate O-methyltransferase (r_0985)
   3-hexaprenyl-4,5-dihydroxybenzoic acid [mitochondrion] + S-adenosyl-L-methionine [mitochondrion] => 3-hexaprenyl-4-hydroxy-5-methoxybenzoic acid [mitochondrion] + H+ [mitochondrion] + S-adenosyl-L-homocysteine [mitochondrion]
   Genes: CAT5 [YOR125C] and COQ3 [YOL096C] and COQ5 [YML110C] and COQ8 [YGL119W] and COQ6 [YGR255C] and COQ4 [YDR204W] and COQ9 [YLR201C]

434. ferrocytochrome-c:oxygen oxidoreductase (r_0438)
   4 ferrocytochrome c [mitochondrion] + 2 H+ [mitochondrion] + oxygen [mitochondrion] => 4 ferricytochrome c [mitochondrion] + 2 H+ [cytoplasm] + 2 H2O [mitochondrion]
   Genes: (COX12 [YLR038C] and COX3 [Q0275] and COX6 [YHR051W] and COX9 [YDL067C] and COX1 [Q0045] and COX13 [YGL191W] and COX2 [Q0250] and COX8 [YLR395C] and COX7 [YMR256C] and CYC1 [YJR048W] and COX4 [YGL187C] and COX5B [YIL111W]) or (COX12 [YLR038C] and COX3 [Q0275] and COX6 [YHR051W] and COX9 [YDL067C] and COX1 [Q0045] and COX13 [YGL191W] and CYC7 [YEL039C] and COX2 [Q0250] and COX8 [YLR395C] and COX7 [YMR256C] and COX4 [YGL187C] and COX5B [YIL111W]) or (COX12 [YLR038C] and COX3 [Q0275] and COX5A [YNL052W] and COX6 [YHR051W] and COX9 [YDL067C] and COX1 [Q0045] and COX13 [YGL191W] and COX2 [Q0250] and COX8 [YLR395C] and COX7 [YMR256C] and CYC1 [YJR048W] and COX4 [YGL187C]) or (COX12 [YLR038C] and COX3 [Q0275] and COX5A [YNL052W] and COX6 [YHR051W] and COX9 [YDL067C] and COX1 [Q0045] and COX13 [YGL191W] and CYC7 [YEL039C] and COX2 [Q0250] and COX8 [YLR395C] and COX7 [YMR256C] and COX4 [YGL187C])

435. (R)-lactate:ferricytochrome-c 2-oxidoreductase (r_0001)
   (R)-lactate [cytoplasm] + 2 ferricytochrome c [mitochondrion] => 2 ferrocytochrome c [mitochondrion] + pyruvate [cytoplasm]
   Genes: (CYC7 [YEL039C] and DLD3 [YEL071W]) or (CYC1 [YJR048W] and DLD3 [YEL071W]) or (DLD1 [YDL174C] and CYC7 [YEL039C]) or (DLD1 [YDL174C] and CYC1 [YJR048W])

436. ferrocytochrome-c:hydrogen-peroxide oxidoreductase (r_0437)
   2 ferrocytochrome c [mitochondrion] + hydrogen peroxide [mitochondrion] => 2 ferricytochrome c [mitochondrion] + 2 H2O [mitochondrion]
   Genes: (CCP1 [YKR066C] and CYC7 [YEL039C]) or (CCP1 [YKR066C] and CYC1 [YJR048W])

437. (R)-lactate:ferricytochrome-c 2-oxidoreductase (r_0002)
   (R)-lactate [mitochondrion] + 2 ferricytochrome c [mitochondrion] => 2 ferrocytochrome c [mitochondrion] + pyruvate [mitochondrion]
   Genes: (DLD2 [YDL178W] and CYC7 [YEL039C]) or (DLD2 [YDL178W] and CYC1 [YJR048W])

438. D-lactate/pyruvate antiport (r_1138)
   (R)-lactate [cytoplasm] + pyruvate [mitochondrion] <=> (R)-lactate [mitochondrion] + pyruvate [cytoplasm]

439. pyruvate carboxylase (r_0958)
   ATP [cytoplasm] + bicarbonate [cytoplasm] + pyruvate [cytoplasm] => ADP [cytoplasm] + H+ [cytoplasm] + oxaloacetate [cytoplasm] + phosphate [cytoplasm]
   Genes: PYC2 [YBR218C] or PYC1 [YGL062W]

440. adenosylmethionine decarboxylase (r_0145)
   H+ [cytoplasm] + S-adenosyl-L-methionine [cytoplasm] => carbon dioxide [cytoplasm] + S-adenosylmethioninamine [cytoplasm]
   Genes: SPE2 [YOL052C]

441. phosphoribosylaminoimidazole-carboxylase (r_0911)
   5'-phosphoribosyl-5-aminoimidazole [cytoplasm] + ATP [cytoplasm] + carbon dioxide [cytoplasm] + H2O [cytoplasm] => ADP [cytoplasm] + H+ [cytoplasm] + phosphate [cytoplasm] + phosphoribosyl-carboxy-aminoimidazole [cytoplasm]
   Genes: ADE2 [YOR128C]

442. ADP-ribose 2,3-cyclic phosphodiesterase (r_0155)
   2',3'-cyclic AMP [cytoplasm] + H+ [cytoplasm] + H2O [cytoplasm] => adenosine 2'-phosphate [cytoplasm]
   Genes: CPD1 [YGR247W]

443. aldehyde dehydrogenase (2-methylbutanol, NADP) (r_0168)
   2-methylbutanal [cytoplasm] + H+ [cytoplasm] + NADPH [cytoplasm] => 2-methylbutanol [cytoplasm] + NADP(+) [cytoplasm]
   Genes: ADH7 [YCR105W] or YPR1 [YDR368W] or ADH6 [YMR318C]

444. C-3 sterol dehydrogenase (r_0234)
   NADP(+) [cytoplasm] + zymosterol intermediate 1c [cytoplasm] => carbon dioxide [cytoplasm] + H+ [cytoplasm] + NADPH [cytoplasm] + zymosterol intermediate 2 [cytoplasm]
   Genes: ERG26 [YGL001C]

445. bicarbonate formation (r_1667)
   carbon dioxide [cytoplasm] + H2O [cytoplasm] <=> bicarbonate [cytoplasm] + H+ [cytoplasm]

446. acetyl-CoA carboxylase, reaction (r_0109)
   acetyl-CoA [cytoplasm] + ATP [cytoplasm] + bicarbonate [cytoplasm] => ADP [cytoplasm] + H+ [cytoplasm] + malonyl-CoA [cytoplasm] + phosphate [cytoplasm]
   Genes: ACC1 [YNR016C] and BPL1 [YDL141W]

447. aldehyde dehydrogenase (2-phenylethanol, NAD) (r_0169)
   H+ [cytoplasm] + NADH [cytoplasm] + phenylacetaldehyde [cytoplasm] => 2-phenylethanol [cytoplasm] + NAD [cytoplasm]
   Genes: ADH1 [YOL086C] or ADH5 [YBR145W] or SFA1 [YDL168W]

448. alcohol dehydrogenase (ethanol to acetaldehyde) (r_0163)
   ethanol [cytoplasm] + NAD [cytoplasm] => acetaldehyde [cytoplasm] + H+ [cytoplasm] + NADH [cytoplasm]
   Genes: ADH2 [YMR303C]

449. acetaldehyde condensation (r_0095)
   2 acetaldehyde [cytoplasm] => (R)-acetoin [cytoplasm]
   Genes: PDC5 [YLR134W] or PDC6 [YGR087C] or PDC1 [YLR044C]

450. pyruvate decarboxylase (acetoin-forming) (r_0960)
   acetaldehyde [cytoplasm] + H+ [cytoplasm] + pyruvate [cytoplasm] => (R)-acetoin [cytoplasm] + carbon dioxide [cytoplasm]
   Genes: PDC5 [YLR134W] or PDC6 [YGR087C] or PDC1 [YLR044C]

451. CO2 transport (r_1691)
   carbon dioxide [cytoplasm] <=> carbon dioxide [endoplasmic reticulum]

452. CO2 transport (r_1694)
   carbon dioxide [nucleus] <=> carbon dioxide [cytoplasm]

453. CO2 transport (r_1695)
   carbon dioxide [cytoplasm] <=> carbon dioxide [peroxisome]

454. CO2 transport (r_1697)
   carbon dioxide [cytoplasm] <=> carbon dioxide [extracellular]

455. bicarbonate formation (r_1668)
   carbon dioxide [extracellular] + H2O [extracellular] <=> bicarbonate [extracellular] + H+ [extracellular]

456. 4-aminobutyrate transport (r_1101)
   gamma-aminobutyrate [extracellular] + H+ [extracellular] => gamma-aminobutyrate [cytoplasm] + H+ [cytoplasm]
   Genes: PUT4 [YOR348C] or UGA4 [YDL210W]

457. aldehyde dehydrogenase (2-phenylethanol, NADP) (r_0171)
   H+ [cytoplasm] + NADPH [cytoplasm] + phenylacetaldehyde [cytoplasm] => 2-phenylethanol [cytoplasm] + NADP(+) [cytoplasm]
   Genes: ADH7 [YCR105W] or ADH6 [YMR318C]

458. D-arabinose 1-dehydrogenase (NADP) (r_0321)
   D-arabinose [cytoplasm] + NADP(+) [cytoplasm] => D-arabinono-1,4-lactone [cytoplasm] + H+ [cytoplasm] + NADPH [cytoplasm]
   Genes: ARA1 [YBR149W]

459. D-arabinono-1,4-lactone oxidase (r_0319)
   D-arabinono-1,4-lactone [cytoplasm] + oxygen [cytoplasm] <=> dehydro-D-arabinono-1,4-lactone [cytoplasm] + hydrogen peroxide [cytoplasm]
   Genes: ALO1 [YML086C]

460. glutathione peridoxase (r_0483)
   2 glutathione [cytoplasm] + hydrogen peroxide [cytoplasm] <=> glutathione disulfide [cytoplasm] + 2 H2O [cytoplasm]
   Genes: HYR1 [YIR037W] or GRX1 [YCL035C] or GPX2 [YBR244W] or GPX1 [YKL026C] or GRX2 [YDR513W]

461. glutathione oxidoreductase (r_0481)
   glutathione disulfide [cytoplasm] + H+ [cytoplasm] + NADPH [cytoplasm] => 2 glutathione [cytoplasm] + NADP(+) [cytoplasm]
   Genes: (GRX1 [YCL035C] and GLR1 [YPL091W]) or (GRX3 [YDR098C] and GLR1 [YPL091W]) or (GRX4 [YER174C] and GLR1 [YPL091W]) or (GRX2 [YDR513W] and GLR1 [YPL091W])

462. formaldehyde dehydrogenase (r_0443)
   formaldehyde [cytoplasm] + glutathione [cytoplasm] + NAD [cytoplasm] => H+ [cytoplasm] + NADH [cytoplasm] + S-formylglutathione [cytoplasm]
   Genes: SFA1 [YDL168W]

463. aldehyde dehydrogenase (isoamyl alcohol, NADP) (r_0181)
   3-methylbutanal [cytoplasm] + H+ [cytoplasm] + NADPH [cytoplasm] => isoamylol [cytoplasm] + NADP(+) [cytoplasm]
   Genes: ADH7 [YCR105W] or ADH6 [YMR318C]

464. isoamyl alcohol transport (r_1863)
   isoamylol [cytoplasm] <=> isoamylol [extracellular]

465. glucose 6-phosphate dehydrogenase (r_0466)
   D-glucose 6-phosphate [cytoplasm] + NADP(+) [cytoplasm] => 6-O-phosphono-D-glucono-1,5-lactone [cytoplasm] + H+ [cytoplasm] + NADPH [cytoplasm]
   Genes: ZWF1 [YNL241C]

466. 6-phosphogluconolactonase (r_0091)
   6-O-phosphono-D-glucono-1,5-lactone [cytoplasm] + H2O [cytoplasm] => 6-phospho-D-gluconate [cytoplasm] + H+ [cytoplasm]
   Genes: SOL4 [YGR248W] or SOL3 [YHR163W]

467. phosphogluconate dehydrogenase (r_0889)
   6-phospho-D-gluconate [cytoplasm] + NADP(+) [cytoplasm] => carbon dioxide [cytoplasm] + D-ribulose 5-phosphate [cytoplasm] + NADPH [cytoplasm]
   Genes: GND2 [YGR256W] or GND1 [YHR183W]

468. carbon dioxide transport, cytoplasm-vacuolar membrane (r_3653)
   carbon dioxide [cytoplasm] <=> carbon dioxide [vacuolar membrane]

469. 3,4-dihydroxy-2-butanone-4-phosphate synthase (r_0038)
   D-ribulose 5-phosphate [cytoplasm] => 2-hydroxy-3-oxobutyl phosphate [cytoplasm] + formate [cytoplasm] + H+ [cytoplasm]
   Genes: RIB3 [YDR487C]

470. formate dehydrogenase (r_0445)
   formate [cytoplasm] + NAD [cytoplasm] => carbon dioxide [cytoplasm] + NADH [cytoplasm]
   Genes: FDH1 [YOR388C]

471. aldehyde dehydrogenase (isobutyl alcohol, NAD) (r_0182)
   H+ [cytoplasm] + isobutyraldehyde [cytoplasm] + NADH [cytoplasm] => isobutanol [cytoplasm] + NAD [cytoplasm]
   Genes: ADH1 [YOL086C] or ADH5 [YBR145W] or SFA1 [YDL168W]

472. alcohol acetyltransferase (isobutyl alcohol) (r_0161)
   acetyl-CoA [cytoplasm] + isobutanol [cytoplasm] => coenzyme A [cytoplasm] + isobutyl acetate [cytoplasm]
   Genes: ATF2 [YGR177C] or ATF1 [YOR377W]

473. isobutyl acetate-hydrolyzing esterase (r_0657)
   H2O [cytoplasm] + isobutyl acetate [cytoplasm] => acetate [cytoplasm] + H+ [cytoplasm] + isobutanol [cytoplasm]
   Genes: IAH1 [YOR126C]

474. acetate transport (r_1106)
   acetate [cytoplasm] <=> acetate [extracellular]
   Genes: ADY2 [YCR010C]

475. acetate transport (r_1635)
   acetate [cytoplasm] <=> acetate [nucleus]

476. aldehyde dehydrogenase (isobutyl alcohol, NADP) (r_0184)
   H+ [cytoplasm] + isobutyraldehyde [cytoplasm] + NADPH [cytoplasm] => isobutanol [cytoplasm] + NADP(+) [cytoplasm]
   Genes: ADH7 [YCR105W] or ADH6 [YMR318C]

477. isobutyl alcohol transport (r_1868)
   isobutanol [cytoplasm] <=> isobutanol [extracellular]